Reactions with no subsystem in an organism or community that the file does not name
Subsystem of 230a_03182016 (cdanielmachado/kefir_paper), a genome-scale metabolic model of an organism or community that the file does not name. It holds 171 reactions and 12 genes.

1. Aryl alcohol dehydrogenase
   Nicotinamide adenine dinucleotide - reduced + Phenylacetaldehyde <=> Nicotinamide adenine dinucleotide + Phenylethyl alcohol  (cytosol)
   Genes: PROKKA_01055

2. Acetyl diaminopimelate deacetylase
   N6 Acetyl LL 2 6 diaminoheptanedioate + H2O + H+ => LL-2,6-Diaminoheptanedioate + Acetate  (cytosol)
   Genes: PROKKA_00595

3. Alcohol dehydrogenase  forward rxn  ethanol   acetaldehyde
   Ethanol + Pyrroloquinoline-quinone => Acetaldehyde + Reduced pyrroloquinoline-quinone  (periplasm)

4. 1 4 dihydroxy 2 naphthoate octaprenyltransferase
   1,4-Dihydroxy-2-naphthoate + Nicotinamide adenine dinucleotide + All-trans-Octaprenyl diphosphate => 2-Demethylmenaquinone 8 + CO2 + Nicotinamide adenine dinucleotide - reduced + Diphosphate  (cytosol)
   Genes: PROKKA_01614

5. Fumarate reductase NADH
   Fumarate + H+ + Nicotinamide adenine dinucleotide - reduced => Nicotinamide adenine dinucleotide + Succinate  (cytosol)
   Genes: PROKKA_01542

6. Aldose 1 epimerase
   D-Galactose <=> Alpha D galactose  (cytosol)

7. Galactokinase
   Alpha D galactose + ATP => ADP + Alpha-D-Galactose 1-phosphate + H+  (cytosol)
   Genes: PROKKA_01282

8. Glutamyl tRNA synthetase
   ATP + L-Glutamate + TRNA (Glu) => AMP + L-Glutamyl-tRNA(Glu) + Diphosphate  (cytosol)
   Genes: PROKKA_00817

9. NADH peroxidase, EC 1.11.1.1
   Hydrogen peroxide + H+ + Nicotinamide adenine dinucleotide - reduced => 2 H2O + Nicotinamide adenine dinucleotide  (cytosol)
   Genes: PROKKA_00095 or PROKKA_01038

10. NADH oxidase, EC 1.6.3.1, 1.6.3.3
   H+ + Nicotinamide adenine dinucleotide - reduced + O2 => Hydrogen peroxide + Nicotinamide adenine dinucleotide  (cytosol)
   Genes: PROKKA_01038

11. Prenyl transferase
   Farnesyl diphosphate + 4 Isopentenyl diphosphate => All-trans-Heptaprenyl diphosphate + 4 Diphosphate  (cytosol)
   Genes: PROKKA_00925

12. Thymidine kinase GTPThymidine
   GTP + Thymidine => DTMP + GDP + H+  (cytosol)
   Genes: PROKKA_00553

13. Tryptophan synthase
   C'-(3-Indolyl)-glycerol 3-phosphate => Glyceraldehyde 3-phosphate + Indole  (cytosol)
   Genes: PROKKA_00987

14. Tryptophan synthase
   Indole + L-Serine <=> H2O + L-Tryptophan  (cytosol)
   Genes: PROKKA_00987

15. Aromatic amino acid aminotransferase phenylalanine
   Indolepyruvate + L-Phenylalanine <=> Phenylpyruvate + L-Tryptophan  (cytosol)
   Genes: PROKKA_00771

16. Aromatic amino acid aminotransferase phenylalanine
   4-Methyl-2-oxopentanoate + L-Phenylalanine <=> L-Leucine + Phenylpyruvate  (cytosol)
   Genes: PROKKA_00771

17. Aromatic amino acid aminotransferase tryptophan
   4-Methyl-2-oxopentanoate + L-Tryptophan <=> Indolepyruvate + L-Leucine  (cytosol)
   Genes: PROKKA_00771

18. Aromatic amino acid aminotransferase tryptophan
   (S)-3-Methyl-2-oxopentanoate + L-Tryptophan <=> L-Isoleucine + Indolepyruvate  (cytosol)
   Genes: PROKKA_00771

19. Aromatic amino acid aminotransferase phenylalanine
   (S)-3-Methyl-2-oxopentanoate + L-Phenylalanine <=> L-Isoleucine + Phenylpyruvate  (cytosol)
   Genes: PROKKA_00771

20. Aromatic amino acid aminotransferase tyrosine
   (S)-3-Methyl-2-oxopentanoate + L-Tyrosine <=> 3-(4-Hydroxyphenyl)pyruvate + L-Isoleucine  (cytosol)
   Genes: PROKKA_00771

21. Aromatic amino acid aminotransferase tyrosine
   4-Methyl-2-oxopentanoate + L-Tyrosine <=> 3-(4-Hydroxyphenyl)pyruvate + L-Leucine  (cytosol)
   Genes: PROKKA_00771

22. Aromatic amino acid aminotransferase tyrosine
   Phenylpyruvate + L-Tyrosine <=> 3-(4-Hydroxyphenyl)pyruvate + L-Phenylalanine  (cytosol)
   Genes: PROKKA_00771

23. Aromatic amino acid aminotransferase tyrosine
   Indolepyruvate + L-Tyrosine <=> 3-(4-Hydroxyphenyl)pyruvate + L-Tryptophan  (cytosol)
   Genes: PROKKA_00771

24. Biomass reaction
   0.000223 10-Formyltetrahydrofolate + 0.513689 L-Alanine + 0.000223 S-Adenosyl-L-methionine + 0.295792 L-Arginine + 0.241055 L-Asparagine + 0.241055 L-Aspartate + 54.1248 ATP + 0.005205 Calcium + 0.005205 Chloride + 0.000576 Coenzyme A + 0.0001 Co2+ + 0.133508 CTP + 0.000709 Copper + 0.09158 L-Cysteine + 0.026166 DATP + 0.027017 DCTP + 0.027017 DGTP + 0.026166 DTTP + 0.000223 Flavin adenine dinucleotide oxidized + 0.006715 Fe2+ + 0.007808 Iron (Fe3+) + 0.26316 L-Glutamine + 0.26316 L-Glutamate + 0.612638 Glycine + 0.215096 GTP + 48.6015 H2O + 0.094738 L-Histidine + 0.290529 L-Isoleucine + 0.195193 Potassium + 0.450531 L-Leucine + 0.343161 L-Lysine + 0.153686 L-Methionine + 0.008675 Magnesium + 0.000223 5,10-Methylenetetrahydrofolate + 0.000691 Manganese + 0.0001 Menaquinol 8 + 0.001831 Nicotinamide adenine dinucleotide + 0.000447 Nicotinamide adenine dinucleotide phosphate + 0.185265 L-Phenylalanine + 0.221055 L-Proline + 0.000223 Pyridoxal 5'-phosphate + 0.000223 Riboflavin C17H20N4O6 + 0.215792 L-Serine + 0.004338 Sulfate + 0.000223 5,6,7,8-Tetrahydrofolate + 0.000223 Thiamine diphosphate + 0.253687 L-Threonine + 0.056843 L-Tryptophan + 0.137896 L-Tyrosine + 0.1 Undecaprenyl-diphospho-N-acetylmuramoyl-(N-acetylglucosamine)-L-ala-D-glu-meso-2,6-diaminopimeloyl-D-ala-D-ala + 0.144104 UTP + 0.423162 L-Valine + 0.000341 Zinc => 53.95 ADP + 53.95 H+ + 53.9457 Phosphate + 0.773903 Diphosphate  (cytosol)

25. (R)-Propane-1,2-diol exchange
   (R)-Propane-1,2-diol =>  (extracellular space)

26. 2 5 diketo D gluconate exchange
   2,5-diketo-D-gluconate =>  (extracellular space)

27. 2 methyl butanoic acid exchange
   2 methyl butanoic acid =>  (extracellular space)

28. 2 methylpropanoic acid exchange
   2 methylpropanoic acid =>  (extracellular space)

29. 2 Phosphoglycolate exchange
   2-Phosphoglycolate =>  (extracellular space)

30. 3 methylbutanoic acid exchange
   3 methylbutanoic acid =>  (extracellular space)

31. 4 Aminobenzoate exchange
   4-Aminobenzoate =>  (extracellular space)

32. 4-Amino-5-hydroxymethyl-2-methylpyrimidin e exchange
   4-Amino-5-hydroxymethyl-2-methylpyrimidine =>  (extracellular space)

33. 5-Dehydro-D-gluconate exchange
   5-Dehydro-D-gluconate =>  (extracellular space)

34. 5-Methylthio-D-ribose exchange
   5-Methylthio-D-ribose =>  (extracellular space)

35. Alpha L Arabinan exchange
   Alpha L Arabinan =>  (extracellular space)

36. L Arabinitol exchange
   L Arabinitol =>  (extracellular space)

37. Acetaldehyde exchange
   Acetaldehyde =>  (extracellular space)

38. N-Acetyl-D-glucosamine exchange
   N-Acetyl-D-glucosamine =>  (extracellular space)

39. N-Acetyl-D-mannosamine exchange
   N-Acetyl-D-mannosamine =>  (extracellular space)

40. EX actn R LPAREN e RPAREN
   R Acetoin =>  (extracellular space)

41. Adenine exchange
   Adenine <=>  (extracellular space)

42. 2-Oxoglutarate exchange
   2-Oxoglutarate =>  (extracellular space)

43. Beta-Alanine exchange
   Beta-Alanine =>  (extracellular space)

44. D-Alanine exchange
   D-Alanine =>  (extracellular space)

45. L-Alanine exchange
   L-Alanine <=>  (extracellular space)

46. Ala-gln exchange
   Ala-Gln =>  (extracellular space)

47. L-Arabinose exchange
   L-Arabinose =>  (extracellular space)

48. 4-Hydroxy-benzyl alcohol exchange
   Arbutin 6-phosphate =>  (extracellular space)

49. Arbutin exchange
   Arbutin =>  (extracellular space)

50. L-Arginine exchange
   L-Arginine =>  (extracellular space)

51. L-Ascorbate exchange
   L-Ascorbate =>  (extracellular space)

52. L-Asparagine exchange
   L-Asparagine <=>  (extracellular space)

53. L-Aspartate exchange
   L-Aspartate <=>  (extracellular space)

54. Biotin exchange
   Biotin <=>  (extracellular space)

55. Calcium exchange, EC 3.6.3.8
   Calcium <=>  (extracellular space)

56. Cellulose (n=4 repeating units) exchange
   Cellulose (n=4 repeating units) =>  (extracellular space)

57. Cellobiose exchange
   Cellobiose =>  (extracellular space)

58. Choline exchange
   Choline =>  (extracellular space)

59. Chloride exchange
   Chloride <=>  (extracellular space)

60. CO2 exchange
   CO2 <=>  (extracellular space)

61. EX coa LPAREN e RPAREN
   Coenzyme A =>  (extracellular space)

62. Co2+ exchange
   Co2+ <=>  (extracellular space)

63. Cu2+ exchange
   Copper <=>  (extracellular space)

64. L-Cysteine exchange
   L-Cysteine =>  (extracellular space)

65. Cytidine exchange
   Cytidine =>  (extracellular space)

66. Deoxyadenosine exchange
   Deoxyadenosine =>  (extracellular space)

67. Dextrin exchange
   Dextrin =>  (extracellular space)

68. Deoxyguanosine exchange
   Deoxyguanosine =>  (extracellular space)

69. Diacetyl exchange
   Diacetyl =>  (extracellular space)

70. Deoxy D Ribose exchange
   Deoxyribose =>  (extracellular space)

71. Enterochelin exchange
   Enterochelin =>  (extracellular space)

72. Ethanolamine exchange
   Ethanolamine =>  (extracellular space)

73. Fe2+ exchange
   Fe2+ <=>  (extracellular space)

74. Fe3+ exchange
   Iron (Fe3+) <=>  (extracellular space)

75. Fe(III)dicitrate exchange
   Fe(III)dicitrate =>  (extracellular space)

76. Ferrypyoverdine  P putida KT2440 specific  exchange
   Ferrypyoverdine P putida KT2440 specific =>  (extracellular space)

77. Fe-enterobactin exchange
   Fe-enterobactin =>  (extracellular space)

78. EX fol LPAREN e RPAREN
   Folate <=>  (extracellular space)

79. Formate exchange
   Formate <=>  (extracellular space)

80. D-Fructose exchange
   D-Fructose =>  (extracellular space)

81. Sn-Glycero-3-phosphoethanolamine exchange
   Sn-Glycero-3-phosphoethanolamine =>  (extracellular space)

82. Glycerophosphoglycerol exchange
   Glycerophosphoglycerol =>  (extracellular space)

83. Beta D-Galactose exchange
   Beta D-Galactose <=>  (extracellular space)

84. D-Galactose exchange
   D-Galactose <=>  (extracellular space)

85. Galactitol exchange
   Galactitol =>  (extracellular space)

86. D-Glucosamine exchange
   D-Glucosamine =>  (extracellular space)

87. D-Glucose exchange
   D-Glucose <=>  (extracellular space)

88. D Gluconate exchange
   D Gluconate =>  (extracellular space)

89. D-Gluconate exchange
   D-Gluconate =>  (extracellular space)

90. L-Glutamine exchange
   L-Glutamine <=>  (extracellular space)

91. L-Glutamate exchange
   L-Glutamate <=>  (extracellular space)

92. Gly asn L exchange
   Gly asn L =>  (extracellular space)

93. Gly-cys exchange
   Gly-Cys =>  (extracellular space)

94. Glycine exchange
   Glycine <=>  (extracellular space)

95. Gly-met exchange
   Gly-Met =>  (extracellular space)

96. Gly-Phe exchange
   Gly-Phe =>  (extracellular space)

97. Gly-tyr exchange
   Gly-Tyr =>  (extracellular space)

98. Glycine betaine exchange
   Glycine betaine =>  (extracellular space)

99. Glycerol exchange
   Glycerol =>  (extracellular space)

100. Oxidized glutathione exchange
   Oxidized glutathione =>  (extracellular space)

101. Reduced glutathione exchange
   Reduced glutathione =>  (extracellular space)

102. Guanine exchange
   Guanine <=>  (extracellular space)

103. Hydrogen peroxide exchange
   Hydrogen peroxide =>  (extracellular space)

104. H2O exchange
   H2O <=>  (extracellular space)

105. Hydrogen sulfide exchange
   Hydrogen sulfide =>  (extracellular space)

106. H+ exchange
   H+ <=>  (extracellular space)

107. L-Histidine exchange
   L-Histidine <=>  (extracellular space)

108. Hypoxanthine exchange
   Hypoxanthine =>  (extracellular space)

109. L-Isoleucine exchange
   L-Isoleucine <=>  (extracellular space)

110. Myo-Inositol exchange
   Myo-Inositol =>  (extracellular space)

111. EX_istfrnB_e
   Iron bound extracellular staphyloferrin B =>  (extracellular space)

112. K+ exchange
   Potassium <=>  (extracellular space)

113. Lactose exchange
   Lactose <=>  (extracellular space)

114. L-Leucine exchange
   L-Leucine <=>  (extracellular space)

115. Lipoate exchange
   Lipoate =>  (extracellular space)

116. L-Lysine exchange
   L-Lysine <=>  (extracellular space)

117. L-Malate exchange
   L-Malate =>  (extracellular space)

118. Maltose exchange
   Maltose =>  (extracellular space)

119. EX malthp LPAREN e RPAREN
   Maltoheptaose =>  (extracellular space)

120. D-Mannose exchange
   D-Mannose =>  (extracellular space)

121. Melibiose exchange
   Melibiose =>  (extracellular space)

122. Methanol exchange
   Methanol =>  (extracellular space)

123. Met L ala L exchange
   Met L ala L C8H16N2O3S =>  (extracellular space)

124. D-Methionine exchange
   D-Methionine =>  (extracellular space)

125. L-Methionine exchange
   L-Methionine =>  (extracellular space)

126. L methionine R oxide exchange
   L methionine R oxide =>  (extracellular space)

127. L Methionine S oxide exchange
   L Methionine S oxide =>  (extracellular space)

128. Mg exchange
   Magnesium <=>  (extracellular space)

129. Mn2+ exchange
   Manganese <=>  (extracellular space)

130. D-Mannitol 1-phosphate exchange
   D-Mannitol 1-phosphate =>  (extracellular space)

131. D-Mannitol exchange
   D-Mannitol =>  (extracellular space)

132. Nicotinate exchange
   Nicotinate <=>  (extracellular space)

133. Ammonia exchange
   Ammonium <=>  (extracellular space)

134. O2 exchange
   O2 <=>  (extracellular space)

135. Octadecenoate (n-C18:1) exchange
   Octadecenoate (n-C18:1) <=>  (extracellular space)

136. Ornithine exchange
   Ornithine <=>  (extracellular space)

137. L-Phenylalanine exchange
   L-Phenylalanine <=>  (extracellular space)

138. Phosphate exchange
   Phosphate <=>  (extracellular space)

139. (R)-Pantothenate exchange
   (R)-Pantothenate <=>  (extracellular space)

140. Diphosphate exchange
   Diphosphate =>  (extracellular space)

141. L-Proline exchange
   L-Proline <=>  (extracellular space)

142. EX_prohisglu_e
   Proline-histidine-glutamine tripeptide =>  (extracellular space)

143. Putrescine exchange
   Putrescine =>  (extracellular space)

144. Pyoverdine  P putida specific  exchange
   Pyoverdine P putida specific =>  (extracellular space)

145. Quinate exchange
   Quinate =>  (extracellular space)

146. Raffinose exchange
   Raffinose =>  (extracellular space)

147. D-Ribose exchange
   D-Ribose =>  (extracellular space)

148. Riboflavin exchange
   Riboflavin C17H20N4O6 <=>  (extracellular space)

149. Salmochelin S4 exchange
   Salmochelin-S4 =>  (extracellular space)

150. Salmochelin S4 Fe III exchange
   Salmochelin-S4-Fe-III =>  (extracellular space)

151. D-Sorbitol exchange
   D-Sorbitol =>  (extracellular space)

152. D-Serine exchange
   D-Serine =>  (extracellular space)

153. L-Serine exchange
   L-Serine <=>  (extracellular space)

154. EX_serglugly_e
   Serine-glutamine-glycine tripeptide =>  (extracellular space)

155. Sulfate exchange
   Sulfate <=>  (extracellular space)

156. Spermidine exchange
   Spermidine =>  (extracellular space)

157. EX_stfrnB_e
   Staphyloferrin B =>  (extracellular space)

158. Succinate exchange
   Succinate =>  (extracellular space)

159. Sucrose exchange
   Sucrose =>  (extracellular space)

160. Thiamin exchange
   Thiamin <=>  (extracellular space)

161. L-Threonine exchange
   L-Threonine <=>  (extracellular space)

162. Thymidine exchange
   Thymidine <=>  (extracellular space)

163. Trehalose exchange
   Trehalose =>  (extracellular space)

164. L-Tryptophan exchange
   L-Tryptophan <=>  (extracellular space)

165. Trithionate Exchange
   Trithionate =>  (extracellular space)

166. L-Tyrosine exchange
   L-Tyrosine <=>  (extracellular space)

167. Uracil exchange
   Uracil <=>  (extracellular space)

168. L-Valine exchange
   L-Valine <=>  (extracellular space)

169. Xanthosine exchange
   Xanthosine =>  (extracellular space)

170. D-Xylose exchange
   D-Xylose =>  (extracellular space)

171. Zinc exchange
   Zinc <=>  (extracellular space)